AGORA2 Enterococcus faecalis SF28073: Fructose and mannose metabolism
Organism: Enterococcus faecalis SF28073
8 reactions and 6 genes.

reaction | equation | compartment | EC | gene rule | PMID
D-Fructose 1-Phosphate D-Glyceraldehyde-3-Phosphate-Lyase | D-Fructose 1-phosphate ⇌ Dihydroxyacetone phosphate + D-Glyceraldehyde | cytosol | 4.1.2.13 | UCM_RS05145 | -
Hexokinase (D-Mannose:ATP) | ATP + D-Mannose → ADP + H+ + D-Mannose 6-phosphate | cytosol | 2.7.1.1, 2.7.1.7 | - | -
Mannose-6-Phosphate Isomerase | D-Mannose 6-phosphate ⇌ D-Fructose 6-phosphate | cytosol | 5.3.1.8 | UCM_RS10905 | -
mannitol-1-phosphate 5-dehydrogenase | D-Mannitol 1-phosphate + NAD+ ⇌ D-Fructose 6-phosphate + H+ + NADH | cytosol | 1.1.1.17 | UCM_RS16970 | -
sorbitol-6-phosphate dehydrogenase | NAD+ + D-Sorbitol 6-phosphate ⇌ D-Fructose 6-phosphate + H+ + NADH | cytosol | 1.1.1.140 | UCM_RS14765 | -
Phosphomannomutase | D-Mannose 1-phosphate ⇌ D-Mannose 6-phosphate | cytosol | 5.4.2.8 | UCM_RS10265 | -
xylose isomerase | D-glucose ⇌ D-Fructose | cytosol | 5.3.1.5 | UCM_RS17560 | -
Hexokinase (D-Fructose:ATP) | ATP + D-Fructose → ADP + D-Fructose 6-phosphate + H+ | cytosol | 2.7.1.1, 2.7.1.4 | - | -

Genes: UCM_RS05145, UCM_RS16970, UCM_RS10905, UCM_RS10265, UCM_RS14765, UCM_RS17560